A KEGG organism pathway
Organism: Bacillus anthracis Ames (Prokaryotes > Bacteria > Bacilli > Bacillus)
The steps and any description are KEGG's general ones. This genome's genes are matched to them by orthology.

Reactions
* 5-Aminopentanoate <=> 5-Oxopentanoate. 5-Aminopentanoate + 2-Oxoglutarate <=> 5-Oxopentanoate + L-Glutamate (R02274, EC 2.6.1.48). Catalysed by 4-aminobutyrate aminotransferase / (S)-3-amino-2-methylpropionate transaminase / 5-aminovalerate transaminase: gabT (BA_0325).
* 5-Oxopentanoate <=> Glutarate. 5-Oxopentanoate + NAD+ + H2O <=> Glutarate + NADH + H+ (R02401, EC 1.2.1.20). Catalysed by succinate-semialdehyde dehydrogenase / glutarate-semialdehyde dehydrogenase: gabD (BA_0327).
* Acetoacetyl-CoA => Acetyl-CoA. 2 Acetyl-CoA <=> CoA + Acetoacetyl-CoA (R00238, EC 2.3.1.9). Catalysed by acetyl-CoA C-acetyltransferase: BA_3687, BA_4240, BA_5589.
* L-Lysine <=> D-Lysine (R00460, EC 5.1.1.10). Catalysed by amino-acid racemase: BA_2223, BA_5005.
* [Dihydrolipoyllysine-residue succinyltransferase] S-glutaryldihydrolipoyllysine => Glutaryl-CoA. Glutaryl-CoA + Enzyme N6-(dihydrolipoyl)lysine <=> CoA + [Dihydrolipoyllysine-residue succinyltransferase] S-glutaryldihydrolipoyllysine (R02571, EC 2.3.1.61). Catalysed by 2-oxoglutarate dehydrogenase E2 component (dihydrolipoamide succinyltransferase): odhB (BA_1269).
* Enzyme N6-(dihydrolipoyl)lysine => Enzyme N6-(lipoyl)lysine. Enzyme N6-(dihydrolipoyl)lysine + NAD+ <=> Enzyme N6-(lipoyl)lysine + NADH + H+ (R07618, EC 1.8.1.4). Catalysed by dihydrolipoyl dehydrogenase: acoL (BA_2773), pdhD (BA_4181), bfmbC (BA_4385).
* L-Lysine <=> (3S)-3,6-Diaminohexanoate (R00461, EC 5.4.3.2). Catalysed by lysine 2,3-aminomutase: kamA (BA_2300).
* Acetoacetate + Butanoyl-CoA => Acetoacetyl-CoA. Butanoyl-CoA + Acetoacetate <=> Butanoic acid + Acetoacetyl-CoA (R01365, EC 2.8.3.9). Catalysed by acetate CoA/acetoacetate CoA-transferase alpha subunit: atoD (BA_2295); acetate CoA/acetoacetate CoA-transferase beta subunit: BA_2296.
* D-Lysine <=> 6-Amino-2-oxohexanoate. D-Lysine + 2-Oxo acid <=> 6-Amino-2-oxohexanoate + D-Amino acid (R02851, EC 2.6.1.21). Catalysed by D-alanine transaminase: dat1 (BA_2256), dat2 (BA_5472).
* 4-Trimethylammoniobutanal => 4-Trimethylammoniobutanoate. 4-Trimethylammoniobutanal + NAD+ + H2O <=> 4-Trimethylammoniobutanoate + NADH + H+ (R03283, EC 1.2.1.3). Catalysed by aldehyde dehydrogenase (NAD+): BA_1296, BA_2831, dhaS (BA_3609).

The pathway described above: Lysine degradation - Bacillus anthracis Ames
KEGG pathway ban00310
Class: Metabolism > Amino acid metabolism
